16bestgem Ectocarpus sp6 SP: 9-lipoxygenase and 9-allene oxide synthase pathway
Organism: Ectocarpus
3 reactions and 4 genes.

1. RXN-8499
   (9S)-HPODE => 9,10-epoxy-10,12Z-octadecadienoate + H2O  (cytosol)
   Genes: (Ecto_sp6_S_contig53_13818_1) or (Ecto_sp6_S_contig37_10759_1) or (Ecto_sp6_S_contig53_13817_1 and Ecto_sp6_S_contig53_13818_1 and Ecto_sp6_S_contig251_7818_1)

2. RXN-8501
   9,10-epoxy-10,12Z-octadecadienoate + H2O => (12Z)-9-hydroxy-10-oxo-octadec-12-enoate  (cytosol)

3. rxn07655 (RXN-8500)
   9(S)-HPOTE => 9,10-epoxy-10,12Z,15Z-octadecatrienoate + H2O  (cytosol)
   Genes: (Ecto_sp6_S_contig53_13818_1) or (Ecto_sp6_S_contig37_10759_1) or (Ecto_sp6_S_contig53_13817_1 and Ecto_sp6_S_contig53_13818_1 and Ecto_sp6_S_contig251_7818_1)